Cell Wall/Membrane/Envelope Metabolism in an organism or community that the file does not name
Subsystem of SRR9274953.asm1 (Gibbons-Lab/2021_microbiome_course_data), a genome-scale metabolic model of an organism or community that the file does not name. It holds 3 reactions and 2 genes.
The model file names no subsystems; reactions are grouped by the subsystem or pathway that their identifiers have in BiGG, VMH, KEGG or MetaCyc, so a group may be only a fragment of its pathway.

1. UDP-N-acetylglucosamine diphosphorylase (UAGDP_1)
   N-Acetyl-D-glucosamine 1-phosphate + UTP + H+ -> Diphosphate + UDP-N-acetyl-D-glucosamine  (cytosol)
   Genes: k141_1104_10

2. UDP-N-acetylglucosamine 1-carboxyvinyltransferase (UAGCVT_1)
   Phosphoenolpyruvate + UDP-N-acetyl-D-glucosamine -> Phosphate + UDP-N-acetyl-3-O-(1-carboxyvinyl)-D-glucosamine  (cytosol)
   Genes: k141_930_22

3. UDP-N-acetylglucosamine-N-acetylmuramyl-(pentapeptide)pyrophosphoryl-undecaprenol N-acetylglucosamine transferase (UAGPT2_1)
   Undecaprenyl-diphospho-N-acetylmuramoyl-L-alanyl-gamma-D-glutamyl-L-lysyl-D-alanyl-D-alanine + UDP-N-acetyl-D-glucosamine <-> Undecaprenyl-diphospho-N-acetylmuramoyl-(N-acetylglucosamine)-L-alanyl-gamma-D-glutamyl-L-lysyl-D-alanyl-D-alanine + UDP + H+  (cytosol)

Genes: k141_930_22, k141_1104_10